One subsystem of 79880.20 (emmamglass/ProbioticsAndWomensHealth), a genome-scale metabolic model of Shouchella clausii: 4 reactions and 1 gene.
The model file names no subsystems; reactions are grouped by the subsystem or pathway that their identifiers have in BiGG, VMH, KEGG or MetaCyc, so a group may be only a fragment of its pathway.

- NADPH + O2 + H+ + Limonene -> (-)-trans-Carveol + H2O + NADP in the cytosol. (-)-Limonene,NADPH:oxygen oxidoreductase (6-hydroxylating) (EC 1.14.13.48), encoded by ag:AAC25032.
- NADP + (-)-trans-Carveol <-> Carvol + NADPH + H+ in the cytosol. Carveol Dehydrogenase (EC 1.1.1.243), encoded by ag:AAC25032.
- NADPH + O2 + H+ + Limonene -> Perillyl alcohol + H2O + NADP in the cytosol. (-)-Limonene,NADPH:oxygen oxidoreductase (7-hydroxylating) (EC 1.14.13.49), encoded by ag:AAC25032.
- H2O + Geranyldiphosphate <-> Fenchyl alcohol + PPi + H+ in the cytosol. Geranyl-Diphosphate Diphosphate-Lyase [Cyclizing, (-)-Endo-Fenchol-Forming] (EC 4.2.3.10), no gene assigned.

Subsystem: Monoterpenoid biosynthesis